Pathway: Degradation of aromatic compounds - Legionella clemsonensis
KEGG pathway lcd01220
Organism: Legionella clemsonensis (Prokaryotes > Bacteria > other Gammaproteobacteria > Legionella)
The steps and any description are KEGG's general ones. This genome's genes are matched to them by orthology.
Class: Pathway map

Reactions:
- 4-Hydroxy-2-oxopentanoate => Pyruvate + Acetaldehyde. Acetaldehyde + Pyruvate <=> 4-Hydroxy-2-oxopentanoate (R00750, EC 4.1.3.39). Catalysed by 4-hydroxy 2-oxovalerate aldolase: clem_03885.
- 2-Carboxy-2,5-dihydro-5-oxofuran-2-acetate => 2-Oxo-2,3-dihydrofuran-5-acetate. 2-Carboxy-2,5-dihydro-5-oxofuran-2-acetate <=> 2-Oxo-2,3-dihydrofuran-5-acetate + CO2 (R03470, EC 4.1.1.44). Catalysed by 4-carboxymuconolactone decarboxylase: clem_02135.
- Phenol => 4-Hydroxybenzoate. 4-Hydroxybenzoate <=> Phenol + CO2 (R01238, EC 4.1.1.61). Catalysed by flavin prenyltransferase: ubiX_1 (clem_03000), ubiX_2 (clem_04700).
- 1-Hydroxymethylnaphthalene => 1-Naphthaldehyde. 1-Hydroxymethylnaphthalene + NAD+ <=> 1-Naphthaldehyde + NADH + H+ (R06917, EC 1.1.1.1). Catalysed by alcohol dehydrogenase, propanol-preferring: adhT (clem_06095).
- (2-Naphthyl)methanol => 2-Naphthaldehyde. (2-Naphthyl)methanol + NAD+ <=> 2-Naphthaldehyde + NADH + H+ (R06927, EC 1.1.1.1). Catalysed by alcohol dehydrogenase, propanol-preferring: adhT.
